GCA_001314995.1 (dienerlab/2026_strain_course): incomplete reductive TCA cycle
Organism: an organism or community that the file does not name
14 reactions and 8 genes.

- NAD + L-Malate <=> H+ + NADH + Oxaloacetate in the cytosol. (S)-malate:NAD+ oxidoreductase (EC 1.1.1.37), encoded by CP012938_1_3951.
- L-Malate <=> H2O + Fumarate in the cytosol. (S)-malate hydro-lyase (fumarate-forming) (EC 4.2.1.2), encoded by CP012938_1_2285 or CP012938_1_2768.
- Fumarate + Menaquinol 8 => Succinate + Menaquinone 8 in the cytosol. fumarate reductase (EC 1.3.5.1), encoded by CP012938_1_3209.
- ATP + CoA + Succinate <=> ADP + Phosphate + Succinyl-CoA in the cytosol. Succinate:CoA ligase (ADP-forming) (EC 6.2.1.5), encoded by CP012938_1_818 and CP012938_1_819.
- CO2 + H+ + Succinyl-CoA + 2 Reducedferredoxin <=> 2-Oxoglutarate + CoA + 2 Oxidizedferredoxin in the cytosol. 2-oxoglutarate synthase (EC 1.2.7.3), encoded by CP012938_1_2861 and CP012938_1_2862.
- CO2 + H+ + Acetyl-CoA + 2 Reducedferredoxin <=> Pyruvate + CoA + 2 Oxidizedferredoxin in the cytosol. pyruvate ferredoxin oxidoreductase (EC 1.2.7.1), no gene assigned.
- Succinate + Ubiquinone-8 => Fumarate + Ubiquinol-8 in the cytosol. fumarate reductase complex (i.e. FRD, involved in anaerobic respiration, repressed in aerobic respiration) (EC 1.3.5.1), encoded by CP012938_1_3209.
- Fumarate + 2-Demethylmenaquinol 8 => Succinate + 2-Demethylmenaquinone 8 in the cytosol. fumarate reductase (EC 1.3.5.1), encoded by CP012938_1_3209.
- Succinate + Ubiquinone-6 => Fumarate + Ubiquinol-6 in the cytosol. Succinic dehydrogenase (EC 1.3.5.1), encoded by CP012938_1_3209.
- Fumarate + Menaquinol6 => Succinate + Menaquinone6 in the cytosol. fumarate reductase (EC 1.3.5.1), encoded by CP012938_1_3209.
- Fumarate [cytosol] + mql7 [extracellular space] <=> Succinate [cytosol] + Menaquinone 7 [extracellular space]. succinate dehydrogenase (menaquinol 7:0 proton) (EC 1.3.5.1), encoded by CP012938_1_3209.
- Fumarate [cytosol] + methymenaquinol 7 [extracellular space] => Succinate [cytosol] + methylmenaquinone 7 [extracellular space]. succinate dehydrogenase (methylmenaquinol 7: 0proton) (EC 1.3.5.1), encoded by CP012938_1_3209.
- H+ + ATP + CoA + Itaconate <=> ADP + Phosphate + Itaconyl-CoA in the cytosol. Itaconate:CoA ligase (ADP-forming) (EC 6.2.1.5), encoded by CP012938_1_818 and CP012938_1_819.
- NAD + 3-(3,5-Diiodo-4-hydroxyphenyl)lactate <=> H+ + NADH + 3,5-Diiodo-4-hydroxyphenylpyruvate in the cytosol. 3-(3,5-Diiodo-4-hydroxyphenyl)lactate:NAD+ oxidoreductase (EC 1.1.1.37), encoded by CP012938_1_3951.